2702.348 (emmamglass/Gardnerella-Interactions): Propanoate metabolism
Organism: Gardnerella vaginalis
4 reactions and 9 genes.
The model file names no subsystems; reactions are grouped by the subsystem or pathway that their identifiers have in BiGG, VMH, KEGG or MetaCyc, so a group may be only a fragment of its pathway.
The model names genes by KEGG entries, such as lru:HMPREF0538_21969. These are probably homologs, not this organism's own genes.

- 2-Hydroxybutyrate + NAD <-> 2-Oxobutyrate + NADH + H+ in the cytosol. 2-Hydroxybutyrate:NAD+ oxidoreductase (EC 1.1.1.27), encoded by lru:HMPREF0538_21969 or lre:Lreu_1394 or lrr:N134_01005 or lrt:LRI_0694 or lrt:LRI_1194.
- Propionyl-CoA + Phosphate <-> CoA + Propionyl phosphate in the cytosol. PTAALT-RXN (EC 2.3.1.-, 2.3.1.222, 2.3.1.8), encoded by lre:Lreu_0398.
- Propionate + ATP <-> ADP + Propionyl phosphate in the cytosol. ATP:propanoate phosphotransferase (EC 2.7.2.1, 2.7.2.15), encoded by achr:C2U31_11105 or lre:Lreu_0560.
- Propanal + NADH + H+ <-> Optal + NAD in the cytosol. Propane-1,3-diol:NAD+ 1-oxidoreductase (EC 1.1.1.1, 1.1.1.202), encoded by lmu:LBLM1_04785.

Genes: lru:HMPREF0538_21969, lre:Lreu_1394, lrr:N134_01005, lrt:LRI_0694, lrt:LRI_1194, lre:Lreu_0398, achr:C2U31_11105, lre:Lreu_0560, lmu:LBLM1_04785